A KEGG organism pathway
Organism: Staphylococcus aureus subsp. aureus 6850 (MSSA) (Prokaryotes > Bacteria > Bacilli > Staphylococcus)
The steps and any description are KEGG's general ones. This genome's genes are matched to them by orthology.

## Reaction sequence 1
(1) alpha-D-Glucose => alpha-D-Glucose 6-phosphate. ATP + alpha-D-Glucose <=> ADP + alpha-D-Glucose 6-phosphate (R01786, EC 2.7.1.2). Catalysed by glucokinase: glkA (RSAU_001412).
(2) alpha-D-Glucose 6-phosphate <=> D-Fructose 6-phosphate (R13199, EC 5.3.1.9). Catalysed by glucose-6-phosphate isomerase: pgi (RSAU_000839).
(3) D-Fructose 6-phosphate => D-Fructose 1,6-bisphosphate. ATP + D-Fructose 6-phosphate <=> ADP + D-Fructose 1,6-bisphosphate (R00756, EC 2.7.1.11). Catalysed by 6-phosphofructokinase 1: pfkA (RSAU_001556).
(4) D-Fructose 1,6-bisphosphate <=> Glycerone phosphate + D-Glyceraldehyde 3-phosphate (R01068, EC 4.1.2.13). Catalysed by fructose-bisphosphate aldolase, class I: fda (RSAU_002447); fructose-bisphosphate aldolase, class II: fbaA (RSAU_001963).
(5) Glycerone phosphate <=> D-Glyceraldehyde 3-phosphate. D-Glyceraldehyde 3-phosphate <=> Glycerone phosphate (R01015, EC 5.3.1.1). Catalysed by triosephosphate isomerase (TIM): tpiA (RSAU_000752).
(6) D-Glyceraldehyde 3-phosphate <=> 3-Phospho-D-glyceroyl phosphate. D-Glyceraldehyde 3-phosphate + Orthophosphate + NAD+ <=> 3-Phospho-D-glyceroyl phosphate + NADH + H+ (R01061, EC 1.2.1.12, 1.2.1.59). Catalysed by glyceraldehyde 3-phosphate dehydrogenase (phosphorylating): gapA1 (RSAU_000750); glyceraldehyde-3-phosphate dehydrogenase (NAD(P)+) (phosphorylating): gapA (RSAU_001545). Alternatively: D-Glyceraldehyde 3-phosphate + Orthophosphate + NADP+ <=> 3-Phospho-D-glyceroyl phosphate + NADPH + H+ (R01063, EC 1.2.1.59). Catalysed by glyceraldehyde-3-phosphate dehydrogenase (NAD(P)+) (phosphorylating): gapA.
(7) 3-Phospho-D-glyceroyl phosphate <=> 3-Phospho-D-glycerate. ATP + 3-Phospho-D-glycerate <=> ADP + 3-Phospho-D-glyceroyl phosphate (R01512, EC 2.7.2.3). Catalysed by phosphoglycerate kinase: pgk (RSAU_000751).
(8) 3-Phospho-D-glycerate <=> 2-Phospho-D-glycerate. 2-Phospho-D-glycerate <=> 3-Phospho-D-glycerate (R01518, EC 5.4.2.11, 5.4.2.12). Catalysed by 2,3-bisphosphoglycerate-dependent phosphoglycerate mutase: RSAU_000320, gpmA (RSAU_002255); 2,3-bisphosphoglycerate-independent phosphoglycerate mutase: gpmI (RSAU_000753).
(9) 2-Phospho-D-glycerate <=> Phosphoenolpyruvate. 2-Phospho-D-glycerate <=> Phosphoenolpyruvate + H2O (R00658, EC 4.2.1.11). Catalysed by enolase 1/2/3: eno (RSAU_000754).
(10) Phosphoenolpyruvate => Pyruvate. ATP + Pyruvate <=> ADP + Phosphoenolpyruvate (R00200, EC 2.7.1.40). Catalysed by pyruvate kinase: pykA (RSAU_001555).

## Reaction sequence 2
(1) Oxaloacetate => Phosphoenolpyruvate. ATP + Oxaloacetate <=> ADP + Phosphoenolpyruvate + CO2 (R00341, EC 4.1.1.49). Catalysed by phosphoenolpyruvate carboxykinase (ATP): pckA (RSAU_001644).
(2) Phosphoenolpyruvate <=> 2-Phospho-D-glycerate. Reaction R00658 (eno), as in step 9 of reaction sequence 1.
(3) 2-Phospho-D-glycerate <=> 3-Phospho-D-glycerate. Reaction R01518 (RSAU_000320, gpmA, gpmI), as in step 8 of reaction sequence 1.
(4) 3-Phospho-D-glycerate <=> 3-Phospho-D-glyceroyl phosphate. Reaction R01512 (pgk), as in step 7 of reaction sequence 1.
(5) 3-Phospho-D-glyceroyl phosphate <=> D-Glyceraldehyde 3-phosphate. Reaction R01061 (gapA1, gapA), as in step 6 of reaction sequence 1. Alternatively: Reaction R01063 (gapA), as in step 6 of reaction sequence 1.
(6) D-Glyceraldehyde 3-phosphate <=> Glycerone phosphate. Reaction R01015 (tpiA), as in step 5 of reaction sequence 1.
(7) Glycerone phosphate + D-Glyceraldehyde 3-phosphate <=> D-Fructose 1,6-bisphosphate. Reaction R01068 (fda, fbaA), as in step 4 of reaction sequence 1.
(8) D-Fructose 1,6-bisphosphate => D-Fructose 6-phosphate. D-Fructose 1,6-bisphosphate + H2O <=> D-Fructose 6-phosphate + Orthophosphate (R00762, EC 3.1.3.11). Catalysed by fructose-1,6-bisphosphatase III: fbp (RSAU_002357).

## Reaction sequence 3
(1) Pyruvate + Thiamin diphosphate => 2-(alpha-Hydroxyethyl)thiamine diphosphate. Pyruvate + Thiamin diphosphate <=> 2-(alpha-Hydroxyethyl)thiamine diphosphate + CO2 (R00014, EC 1.2.4.1). Catalysed by pyruvate dehydrogenase E1 component subunit alpha: pdhA (RSAU_000978); pyruvate dehydrogenase E1 component subunit beta: pdhB (RSAU_000979).
(2) 2-(alpha-Hydroxyethyl)thiamine diphosphate + Enzyme N6-(lipoyl)lysine <=> [Dihydrolipoyllysine-residue acetyltransferase] S-acetyldihydrolipoyllysine + Thiamin diphosphate (R03270, EC 1.2.4.1). Catalysed by pyruvate dehydrogenase E1 component subunit alpha: pdhA; pyruvate dehydrogenase E1 component subunit beta: pdhB.
(3) [Dihydrolipoyllysine-residue acetyltransferase] S-acetyldihydrolipoyllysine <=> Acetyl-CoA + Enzyme N6-(dihydrolipoyl)lysine. Acetyl-CoA + Enzyme N6-(dihydrolipoyl)lysine <=> CoA + [Dihydrolipoyllysine-residue acetyltransferase] S-acetyldihydrolipoyllysine (R02569, EC 2.3.1.12). Catalysed by pyruvate dehydrogenase E2 component (dihydrolipoyllysine-residue acetyltransferase): pdhC (RSAU_000980).
* Alternative to steps 1-3: Pyruvate => Acetyl-CoA. Pyruvate + CoA + NAD+ <=> Acetyl-CoA + CO2 + NADH + H+ (R00209, EC 1.2.1.104). Catalysed by pyruvate dehydrogenase E1 component subunit alpha: pdhA; pyruvate dehydrogenase E1 component subunit beta: pdhB; dihydrolipoyl dehydrogenase: pdhD (RSAU_000981), lpdA (RSAU_001385); pyruvate dehydrogenase E2 component (dihydrolipoyllysine-residue acetyltransferase): pdhC. Alternatively: 2 Reduced ferredoxin + Acetyl-CoA + CO2 + 2 H+ <=> 2 Oxidized ferredoxin + Pyruvate + CoA (R01196, EC 1.2.7.11). Catalysed by 2-oxoglutarate/2-oxoacid ferredoxin oxidoreductase subunit alpha: RSAU_001172; 2-oxoglutarate/2-oxoacid ferredoxin oxidoreductase subunit beta: RSAU_001173.
(4) Enzyme N6-(dihydrolipoyl)lysine <=> Enzyme N6-(lipoyl)lysine. Enzyme N6-(dihydrolipoyl)lysine + NAD+ <=> Enzyme N6-(lipoyl)lysine + NADH + H+ (R07618, EC 1.8.1.4). Catalysed by dihydrolipoyl dehydrogenase: pdhD, lpdA.

## Further reactions
* alpha-D-Glucose <=> beta-D-Glucose (R01602, EC 5.1.3.3). Catalysed by aldose 1-epimerase: galM (RSAU_002173).
* beta-D-Glucose => beta-D-Glucose 6-phosphate. ATP + beta-D-Glucose <=> ADP + beta-D-Glucose 6-phosphate (R01600, EC 2.7.1.2). Catalysed by glucokinase: glkA.
* alpha-D-Glucose 6-phosphate <=> beta-D-Glucose 6-phosphate (R02739, EC 5.3.1.9). Catalysed by glucose-6-phosphate isomerase: pgi.
* alpha-D-Glucose 6-phosphate <=> beta-D-Fructose 6-phosphate (R02740, EC 5.3.1.9). Catalysed by glucose-6-phosphate isomerase: pgi.
* Acetate => Acetyl-CoA. ATP + Acetate + CoA <=> AMP + Diphosphate + Acetyl-CoA (R00235, EC 6.2.1.1). Catalysed by acetyl-CoA synthetase: acsA (RSAU_001589), RSAU_002449.
* Acetaldehyde <=> Acetate. Acetaldehyde + NAD+ + H2O <=> Acetate + NADH + H+ (R00710, EC 1.2.1.3). Catalysed by aldehyde dehydrogenase (NAD+): aldA1 (RSAU_000121), RSAU_001960.
* (S)-Lactate <=> Pyruvate. (S)-Lactate + NAD+ <=> Pyruvate + NADH + H+ (R00703, EC 1.1.1.27). Catalysed by L-lactate dehydrogenase: ldh1 (RSAU_000186), ldh2 (RSAU_002443).
* Ethanol <=> Acetaldehyde. Ethanol + NAD+ <=> Acetaldehyde + NADH + H+ (R00754, EC 1.1.1.1). Catalysed by acetaldehyde dehydrogenase / alcohol dehydrogenase: adhE (RSAU_000102); alcohol dehydrogenase, propanol-preferring: adhA (RSAU_000562).
* D-Glucose 1-phosphate <=> alpha-D-Glucose 6-phosphate (R00959, EC 5.4.2.2). Catalysed by phosphoglucomutase: RSAU_002334.
* D-Glucose => alpha-D-Glucose 6-phosphate. Protein N(pi)-phospho-L-histidine + D-Glucose <=> Protein histidine + alpha-D-Glucose 6-phosphate (R02738, EC 2.7.1.199). Catalysed by sugar PTS system EIIA component: crr (RSAU_001301); maltose/glucose PTS system EIICB component: RSAU_000187; glucose PTS system EIICBA or EIICB component: glcA (RSAU_000140), glcB (RSAU_002379).
* Salicin => Salicin 6-phosphate. Protein N(pi)-phospho-L-histidine + Salicin <=> Protein histidine + Salicin 6-phosphate (R04394, EC 2.7.1.-). Catalysed by sugar PTS system EIIA component: crr.
* Salicin 6-phosphate => beta-D-Glucose 6-phosphate. Salicin 6-phosphate + H2O <=> Salicyl alcohol + beta-D-Glucose 6-phosphate (R05134, EC 3.2.1.86). Catalysed by 6-phospho-beta-glucosidase: bglA (RSAU_000213).
* Arbutin => Arbutin 6-phosphate. Protein N(pi)-phospho-L-histidine + Arbutin <=> Protein histidine + Arbutin 6-phosphate (R05132, EC 2.7.1.-). Catalysed by sugar PTS system EIIA component: crr.
* Arbutin 6-phosphate => beta-D-Glucose 6-phosphate. Arbutin 6-phosphate + H2O <=> Hydroquinone + beta-D-Glucose 6-phosphate (R05133, EC 3.2.1.86). Catalysed by 6-phospho-beta-glucosidase: bglA.

The pathway described above: Glycolysis / Gluconeogenesis - Staphylococcus aureus subsp. aureus 6850 (MSSA)
KEGG pathway saue00010
Class: Metabolism > Carbohydrate metabolism

Glycolysis is the process of converting glucose into pyruvate and generating small amounts of ATP (energy) and NADH (reducing power). It is a central pathway that produces important precursor metabolites: six-carbon compounds of glucose-6P and fructose-6P and three-carbon compounds of glycerone-P, glyceraldehyde-3P, glycerate-3P, phosphoenolpyruvate, and pyruvate. Acetyl-CoA, another important precursor metabolite, is produced by oxidative decarboxylation of pyruvate. When the enzyme genes of this pathway are examined in completely sequenced genomes, the reaction steps of three-carbon compounds from glycerone-P to pyruvate form a conserved core module, which is found in almost all organisms and which sometimes contains operon structures in bacterial genomes. Gluconeogenesis is a synthesis pathway of glucose from noncarbohydrate precursors. It is essentially a reversal of glycolysis with minor variations of alternative paths.

## Modules complete in this genome
* Glycolysis, core module involving three-carbon compounds (M00002)
* Gluconeogenesis, oxaloacetate => fructose-6P (M00003)
* Glycolysis (Embden-Meyerhof pathway), glucose => pyruvate (M00001)
* Pyruvate oxidation, pyruvate => acetyl-CoA (M00307)
